1496.3125.PATRIC.KEGGprot.bhi (csbl/cdifficile_diet_interactions): Porphyrin and chlorophyll metabolism
Organism: an organism or community that the file does not name
39 reactions and 46 genes.
The model file names no subsystems; reactions are grouped by the subsystem or pathway that their identifiers have in BiGG, VMH, KEGG or MetaCyc, so a group may be only a fragment of its pathway.
Gene identifiers with a prefix, such as fgo:C4N16_00305, appear to be sequence matches in KEGG and can belong to other species.

reaction | equation | compartment | EC | gene rule | PMID
rxn03513_c: S-Adenosyl-L-methionine:precorrin-3B C17-methyltransferase | Precorrin 3B + S-Adenosyl-L-methionine <=> Precorrin 4 + S-Adenosyl-homocysteine + 2 H+ | cytosol | 2.1.1.131 | fgo:C4N16_00305 or cdc:CD196_3200 | -
rxn04047_c: precorrin-3B C17-methyltransferase | Cobalt-precorrin 3 + S-Adenosyl-L-methionine <=> Cobalt-precorrin 4 + S-Adenosyl-homocysteine + H+ | cytosol | 2.1.1.131 | fgo:C4N16_00305 or cdc:CD196_3200 | -
rxn35413_c: Uroporphyrinogen Methyltransferase | 2 S-Adenosyl-L-methionine + UroporphyrinogenIII <=> Precorrin 2 + 2 S-Adenosyl-homocysteine + H+ | cytosol | 2.1.1.107 | cdf:CD630_34200 | -
rxn07587_c: S-Adenosyl-L-Methionine:Cobalt-Precorrin-5B (C1)-Methyltransferase | Cobalt-precorrin 5B + S-Adenosyl-L-methionine <=> Cobalt-precorrin 6 + S-Adenosyl-homocysteine + H+ | cytosol | 2.1.1.195 | pth:PTH_0951 or cdc:CD196_3205 or fpr:FP2_02770 or fpa:FPR_29210 or shi:Shel_21220 | -
rxn03514_c: S-adenosyl-L-methionine:precorrin-4 C11 methyltransferase | S-Adenosyl-L-methionine + Precorrin 4 <=> Precorrin 5 + S-Adenosyl-homocysteine + H+ | cytosol | 2.1.1.133 | cdf:CD630_34260 | -
rxn30072_c: Precorrin-4 C11-Methyltransferase | S-Adenosyl-L-methionine + Cobalt-precorrin 4 <=> Cobalt-precorrin 5 + S-Adenosyl-homocysteine | cytosol | 2.1.1.133 | cdf:CD630_34260 | -
rxn30256_c: Cobalt-Precorrin5A Hydrolase | H2O + Cobalt-precorrin 5 <=> H+ + Acetaldehyde + Cobalt-precorrin 5B | cytosol | 3.7.1.12 | cdc:CD196_3201 | -
rxn04050_c: precorrin-6A reductase | NADPH + 2 H+ + Cobalt-precorrin 6 <=> Cobalt-precorrin 6B + NADP | cytosol | 1.3.1.54 | cdf:CD630_34230 | -
rxn02774_c: S-Adenosyl-L-methionine:uroporphyrin-III C-methyltransferase | NAD + Precorrin 2 <=> NADH + 2 H+ + Sirohydrochlorin | cytosol | 1.3.1.76 | cdc:CD196_3194 | -
rxn37661_c: Anaerobic Cobalt Chelatase | Co2+ + Sirohydrochlorin <=> Cobalt-precorrin 2 + 2 H+ | cytosol | 4.99.1.3 | kal:KALB_1452 or cdc:CD196_3198 | -
rxn28987_c: Sirohydrochlorin Ferrochelatase | Sirohydrochlorin + Fe2+ <=> Siroheme + 2 H+ | cytosol | 4.99.1.4 | cdc:CD196_3194 | -
rxn38136_c: (S)-4-Amino-5-oxopentanoate 4,5-aminomutase | L-Glutamate1-semialdehyde <=> 5-Aminolevulinate | cytosol | 5.4.3.8 | ncn:BZZ01_15460 | -
rxn28081_c: 5-Aminolevulinate hydro-lyase(adding 5-aminolevulinate and | 2 5-Aminolevulinate => Porphobilinogen + 2 H2O + H+ | cytosol | 4.2.1.24 | cdc:CD196_3195 | -
rxn30743_c: (4-[2-carboxyethyl]-3-[carboxymethyl]pyrrol-2-yl)methyltransferase (hydrolysing) | H2O + 4 Porphobilinogen => 4 NH3 + Hydroxymethylbilane | cytosol | 2.5.1.61, 4.3.1.8 | cdc:CD196_3197 | -
rxn31104_c: Hydroxymethylbilane hydro-lyase(cyclizing) | Hydroxymethylbilane <=> UroporphyrinogenIII + H2O | cytosol | 4.2.1.75 | cdf:CD630_34200 or ial:IALB_0540 | -
rxn27432_c: Uroporphyrinogen Iii Decarboxylase | 4 H+ + UroporphyrinogenIII => 4 CO2 + CoproporphyrinogenIII | cytosol | 4.1.1.37 | cdc:CD196_1655 | -
rxn32318_c: Coproporphyrinogen-Iii:S-Adenosyl-L-Methionine Oxidoreductase(Decarboxylating) | CoproporphyrinogenIII + 2 S-Adenosyl-L-methionine <=> ProtoporphyrinogenIX + 2 5'-Deoxyadenosine + 2 CO2 + 2 L-Methionine | cytosol | 1.3.98.3, 1.3.99.22 | dca:Desca_0473 or roc:HF520_03170 or grl:LPB144_08830 or hhl:Halha_1844 | -
rxn16331_c: protoporphyrinogen IX:menaquinone oxidoreductase | ProtoporphyrinogenIX + 3 mql7 <=> Protoporphyrin + 3 Menaquinol | cytosol | 1.3.5.3 | cdc:CD196_1602 or mhaz:BHR79_08075 | -
rxn38539_c: Magnesium-protoporphyrin IX chelatase | Mg + Protoporphyrin + H2O + ATP <=> Mg-protoporphyrin IX + ADP + Phosphate + 3 H+ | cytosol | 6.6.1.1 | cyb:CYB_0714 | -
rxn31826_c: Ferroxidase, Iron Ii:Oxygen Oxidoreductase | 4 Fe2+ + O2 + 4 H+ <=> 4 fe3 + 2 H2O | cytosol | 1.16.3.1 | hcv:FTV88_2344 or saci:Sinac_7157 or cdc:CD196_2709 or tep:TepRe1_0133 | -
rxn10609_c: threonine-phosphate synthase | L-Threonine + ATP <=> ADP + H+ + L-Threonine phosphate | cytosol | 2.7.1.-, 2.7.1.177 | cdc:CD196_3207 | -
rxn04385_c: L-threonine-O-3-phosphate carboxy-lyase | L-Threonine phosphate + H+ => (R)-1-Aminopropan-2-yl phosphate + CO2 | cytosol | 4.1.1.81 | cdc:CD196_2533 or cdc:CD196_3208 | -
rxn24142_c: Adenosylcobinamide-Phosphate Synthase | Adenosylcobyric acid + ATP + (R)-1-Aminopropan-2-yl phosphate <=> ADP + Phosphate + H+ + Adenosyl cobinamide phosphate | cytosol | 6.3.1.10 | thv:ADU37_CDS17790 or cdc:CD196_3209 | -
rxn04413_c: rxn04413 | Adenosyl cobinamide + GTP <=> Adenosyl cobinamide phosphate + GDP + H+ | cytosol | 2.7.1.156 | cdf:CD630_34380 | -
rxn03537_c: Adenosyl cobinamide phosphate guanyltransferase | GTP + Adenosyl cobinamide phosphate <=> Adenosylcobinamide-GDP + PPi | cytosol | 2.7.7.62 | cdf:CD630_34380 or nid:NPIRD3C_0475 | -
rxn19322_c: Cobs | Adenosylcobinamide-GDP + alpha-Ribazole <=> Calomide + H+ + GMP | cytosol | 2.7.8.26 | cdc:CD196_3213 | -
rxn08194_c: Atp:Cob(I)Alamin Co-Beta-Adenosyltransferase | Cbl + ATP <=> Triphosphate + Calomide | cytosol | 2.5.1.17 | cdc:CD196_1794 | -
rxn03536_c: Adenosyl cobinamide kinase | Adenosyl cobinamide + ATP <=> Adenosyl cobinamide phosphate + ADP + H+ | cytosol | 2.7.1.156 | cdf:CD630_34380 | -
rxn38087_c: CobT | Dimethylbenzimidazole + Nicotinate ribonucleotide <=> H+ + Niacin + alpha-Ribazole 5'-phosphate | cytosol | 2.4.2.21 | cdf:CD630_34390 | -
rxn03150_c: alpha-ribazole 5-phosphate phosphatase | alpha-Ribazole 5'-phosphate + H2O => alpha-Ribazole + Phosphate | cytosol | 3.1.3.73 | thep:DYI95_010310 or cdc:CD196_3212 | -
rxn03492_c: precorrin-6Y:NADP+ oxidoreductase | Precorrin 6B + NADP <=> Precorrin 6A + NADPH + H+ | cytosol | 1.3.1.54 | cdf:CD630_34230 | -
rxn35415_c: RXN-10642 | UroporphyrinogenI + 4 H+ => CoproporphyrinogenI + 4 CO2 | cytosol | 4.1.1.37 | cdc:CD196_1655 | -
rxn04052_c: precorrin-8X methylmutase | Cobalt-precorrin 8 <=> H+ + Cobyrinate | cytosol | 5.4.1.2, 5.4.99.60 | cdf:CD630_34300 | -
rxn06979_c: Cobyrinate:L-Glutamine Amido-Ligase (Adp-Forming) | 2 L-Glutamine + Cobyrinate + 2 H2O + 2 ATP <=> 2 L-Glutamate + Cob(II)yrinate diamide + 2 ADP + 2 Phosphate + 2 H+ | cytosol | 6.3.5.11 | cdc:CD196_3210 | -
rxn06887_c: rxn06887 | Hydrogenobyrinate + 2 H2O + 2 ATP + 2 L-Glutamine <=> Hydrogenobyrinate diamide + 2 ADP + 2 Phosphate + 2 L-Glutamate + 2 H+ | cytosol | 6.3.5.9 | cdc:CD196_3210 | -
rxn03540_c: adenosylcobyric acid synthase (glutamine-hydrolysing) | Adenosyl cobyrinate diamide + 4 H2O + 4 ATP + 4 L-Glutamine <=> Adenosylcobyric acid + 4 ADP + 4 Phosphate + 4 L-Glutamate + 4 H+ | cytosol | 6.3.5.10 | cdf:CD630_34350 | -
rxn05054_c: adenosylcobyric acid:(R)-1-aminopropan-2-ol ligase (ADP-forming) | 1-Aminopropan-2-ol + ATP + Adenosylcobyric acid <=> ADP + Phosphate + H+ + Adenosyl cobinamide | cytosol | 6.3.1.10 | thv:ADU37_CDS17790 or cdc:CD196_3209 | -
rxn10476_c: Hydrogenobyrinic-Acid-A,C-Diamide:Cobalt Cobalt-Ligase (Adp-Forming) | H2O + ATP + Co2+ + Hydrogenobyrinate diamide <=> ADP + Phosphate + 5 H+ + Cob(II)yrinate diamide | cytosol | 6.6.1.2 | ruk:A4V00_03225 | -
rxn03512_c: Precorrin 8X 11,12-methylmutase | Precorrin 8 + 3 H+ <=> Hydrogenobyrinate | cytosol | 5.4.1.2, 5.4.99.61 | cdf:CD630_34300 | -

Genes: fgo:C4N16_00305, cdc:CD196_3200, cdf:CD630_34200, ial:IALB_0540, cdc:CD196_2533, cdc:CD196_3208, cdc:CD196_3210, ncn:BZZ01_15460, kal:KALB_1452, cdc:CD196_3198, pth:PTH_0951, cdc:CD196_3205, fpr:FP2_02770, fpa:FPR_29210, shi:Shel_21220, dca:Desca_0473, roc:HF520_03170, grl:LPB144_08830, hhl:Halha_1844, cdc:CD196_3195, thep:DYI95_010310, cdc:CD196_3212, cdf:CD630_34260, hcv:FTV88_2344, saci:Sinac_7157, cdc:CD196_2709, tep:TepRe1_0133, cdc:CD196_3213, cdf:CD630_34380, nid:NPIRD3C_0475, cdc:CD196_3207, cdc:CD196_1794, cdf:CD630_34390, cdc:CD196_3194, ruk:A4V00_03225, cdf:CD630_34230, cdc:CD196_1655, cyb:CYB_0714, cdf:CD630_34300, thv:ADU37_CDS17790, cdc:CD196_3209, cdc:CD196_1602, mhaz:BHR79_08075, cdf:CD630_34350, cdc:CD196_3201, cdc:CD196_3197